AGORA2 Staphylococcus aureus M0946: Aminosugar metabolism
Organism: Staphylococcus aureus M0946
13 reactions and 16 genes.

- N-acetylneuraminate => N-acetyl-D-mannosamine + Pyruvate in the cytosol. N-Acetylneuraminate lyase (EC 4.1.3.3), encoded by WUK_RS05535.
- N-acetyl-D-mannosamine + ATP => N-acetyl-D-mannosamine 6-phosphate(2-) + ADP + proton in the cytosol. N-Acetyl-D-Mannosamine Kinase (EC 2.7.1.60), encoded by WUK_RS05530.
- N-acetyl-D-mannosamine 6-phosphate(2-) <=> N-acetyl-D-glucosamine 6-phosphate(2-) in the cytosol. N-acetylmannosamine 6-phosphate epimerase (EC 5.1.3.9), encoded by WUK_RS05520.
- N-acetyl-D-glucosamine 6-phosphate(2-) + Water => Acetate + D-Glucosamine 6-phosphate in the cytosol. N-Acetylglucosamine-6-Phosphate Deacetylase (EC 3.5.1.25), encoded by WUK_RS17085.
- D-Glucosamine 6-phosphate + Water => D-Fructose 6-phosphate + Ammonium in the cytosol. Glucosamine-6-Phosphate Deaminase (EC 3.5.99.6), encoded by WUK_RS17880.
- D-Fructose 6-phosphate + L-glutamine => D-Glucosamine 6-phosphate + L-glutamate in the cytosol. Glutamine-Fructose-6-Phosphate Transaminase (EC 2.6.1.16), encoded by 1169255.3.1062.peg.
- Water + UDP-N-acetyl-alpha-D-glucosamine(2-) <=> N-acetyl-D-mannosamine + proton + UDP in the cytosol. UDP-N-acetyl-D-glucosamine 2-epimerase (Hydrolysis) (EC 3.2.1.183, 5.1.3.14, 5.1.3.7), encoded by WUK_RS06255 or WUK_RS09880 or WUK_RS06210.
- N-Acetyl-D-glucosamine 1-phosphate + proton + UTP => Diphosphate + UDP-N-acetyl-alpha-D-glucosamine(2-) in the cytosol. UDP-N-Acetylglucosamine Diphosphorylase (EC 2.7.7.23), encoded by 1169255.3.19_5_4.peg.
- UDP-N-acetyl-alpha-D-glucosamine(2-) <=> UDP-N-acetyl-D-mannosamine in the cytosol. UDP-N-acetylglucosamine 2-epimerase (EC 5.1.3.14), encoded by WUK_RS06255 or WUK_RS09880 or WUK_RS06210.
- UDP-N-acetyl-D-mannosamine + Undecaprenyl diphospho N-acetyl-glucosamine <=> N-Acetyl-beta-D-mannosaminyl-1,4-N-acetyl-D- glucosaminyldiphosphoundecaprenol + proton + UDP in the cytosol. beta-1,4-N-acetylmannosaminyltransferase (EC 2.4.1.187), encoded by WUK_RS17545.
- Water + 2 Nicotinamide adenine dinucleotide + UDP-N-acetyl-D-mannosamine => 3 proton + 2 Nicotinamide adenine dinucleotide - reduced + UDP-N-acetyl-D-mannosaminouronate in the cytosol. UDP-N-acetyl-D-mannosamine oxidoreductase (EC 1.1.1.336), encoded by WUK_RS06215.
- UDP-N-acetyl-alpha-D-glucosamine(2-) <=> UDP-N-acetyl-D-galactosamine(2-) in the cytosol. UDP-N-Acetylglucosamine 4-Epimerase (EC 5.1.3.7), encoded by WUK_RS06220 or WUK_RS06395.
- Phosphoenolpyruvate + UDP-N-acetyl-alpha-D-glucosamine(2-) <=> hydrogenphosphate + UDP-N-acetyl-3-O-(1-carboxyvinyl)-D-glucosamine in the cytosol. UDP-N-acetylglucosamine 1-carboxyvinyltransferase (EC 2.5.1.7), encoded by WUK_RS09935 or WUK_RS09815.

Genes: WUK_RS05535, WUK_RS17085, WUK_RS05520, WUK_RS05530, WUK_RS17880, 1169255.3.1062.peg, WUK_RS17545, WUK_RS06215, WUK_RS06255, WUK_RS09880, WUK_RS06210, WUK_RS06220, WUK_RS06395, WUK_RS09935, WUK_RS09815, 1169255.3.19_5_4.peg